Path2Models BMID000000140241: Glucosinolate biosynthesis
Organism: Syntrophus aciditrophicus (strain SB)
3 reactions and 4 genes.
The model assigns no subsystems; reactions are grouped by the KEGG pathway of their KEGG reaction, so a group may be only a fragment of its pathway. Arrows are two-way because the pipeline did not curate directions.

1. L-Valine:2-oxoglutarate aminotransferase (MNXR32586_i), EC 2.6.1.42, 2.6.1.6
   3-methyl-2-oxobutanoate + L-glutamate ⇌ L-valine zwitterion + 2-oxoglutarate  (intracellular)
   Genes: SYN_03154 or SYN_03155 or MetaCyc_GHXT_857_MONOMER or MetaCyc_GHXT_858_MONOMER

2. L-Isoleucine:2-oxoglutarate aminotransferase (MNXR31743_i), EC 2.6.1.42, 2.6.1.67
   2-oxoglutarate + L-isoleucine zwitterion ⇌ (S)-3-methyl-2-oxovalerate + L-glutamate  (intracellular)
   Genes: SYN_03154 or SYN_03155 or MetaCyc_GHXT_857_MONOMER or MetaCyc_GHXT_858_MONOMER

3. L-Leucine:2-oxoglutarate aminotransferase (MNXR31792_i), EC 2.6.1.42, 2.6.1.6, 2.6.1.67
   4-methyl-2-oxopentanoate + L-glutamate ⇌ L-leucine zwitterion + 2-oxoglutarate  (intracellular)
   Genes: SYN_03154 or SYN_03155 or MetaCyc_GHXT_857_MONOMER or MetaCyc_GHXT_858_MONOMER

Genes: SYN_03154, SYN_03155, MetaCyc_GHXT_857_MONOMER, MetaCyc_GHXT_858_MONOMER